242230.3 (emmamglass/ProbioticsAndWomensHealth): Tryptophan metabolism
Organism: Eggerthella sinensis
6 reactions and 10 genes.
The model file names no subsystems; reactions are grouped by the subsystem or pathway that their identifiers have in BiGG, VMH, KEGG or MetaCyc, so a group may be only a fragment of its pathway.
Gene identifiers with a prefix, such as mwa:E4K62_01975, appear to be sequence matches in KEGG and can belong to other species.

1. 2-Amino-3-carboxymuconate semialdehyde carboxy-lyase, EC 4.1.1.45
   2-Amino-3-carboxymuconate semialdehyde + H+ → CO2 + 2-Aminomuconate semialdehyde  (cytosol)
   Genes: mwa:E4K62_01975 or anx:ACH33_11730

2. 5-Hydroxyindoleacetaldehyde:NAD+ oxidoreductase, EC 1.2.1.3
   5-Hydroxyindoleacetaldehyde + H2O + NAD ⇌ 5-Hydroxyindoleacetate + NADH + 2 H+  (cytosol)
   Genes: ele:Elen_1838 or ele:Elen_2479

3. Indole-3-acetaldehyde:NAD+ oxidoreductase, EC 1.2.1.3
   Indoleacetaldehyde + H2O + NAD ⇌ Indoleacetate + NADH + 2 H+  (cytosol)
   Genes: ele:Elen_1838 or ele:Elen_2479

4. Hydorogen-peroxide:hydrogen-peroxide oxidoreductase, EC 1.11.1.21, 1.11.1.6
   2 3-Hydroxyanthranilate + 4 O2 → 2 O2- + Cinnavalininate + 2 H2O2 + 2 H+  (cytosol)
   Genes: ele:Elen_0128

5. Indole Acetamide Hydrolase, EC 3.5.1.4
   Indole-3-acetamide + H2O → NH3 + Indoleacetate  (cytosol)
   Genes: ele:Elen_2928 or ele:Elen_2995 or vei:Veis_0353 or lagg:B0E33_10030

6. 2-Aminomuconate Aminohydrolase, EC 3.5.99.5
   o-Aminomuconate + H2O → NH3 + 4-Oxalocrotonate  (cytosol)
   Genes: sufl:FIL70_14010